A KEGG organism pathway
Organism: Legionella micdadei (Prokaryotes > Bacteria > other Gammaproteobacteria > Legionella) (part 2 of 2)
Projected from a reference pathway through KEGG orthologs, so not all of it need apply to this organism.

## Further reactions
  Acyl-carrier protein + Malonyl-CoA <=> Malonyl-[acyl-carrier protein]. Malonyl-CoA + Acyl-carrier protein <=> CoA + Malonyl-[acyl-carrier protein] (R01626, EC 2.3.1.39). Catalysed by [acyl-carrier-protein] S-malonyltransferase: fabD (LMI_1734).
  Acetyl-CoA <=> Malonyl-CoA. ATP + Acetyl-CoA + HCO3- <=> ADP + Orthophosphate + Malonyl-CoA (R00742, EC 6.4.1.2). Catalysed by acetyl-CoA carboxylase, biotin carboxylase subunit: accC (LMI_0803); acetyl-CoA carboxylase carboxyl transferase subunit alpha: accA (LMI_2110); acetyl-CoA carboxylase carboxyl transferase subunit beta: accD (LMI_1541); acetyl-CoA carboxylase biotin carboxyl carrier protein: accB (LMI_0804).
  Acetate <=> Acetyl-CoA. ATP + Acetate + CoA <=> AMP + Diphosphate + Acetyl-CoA (R00235, EC 6.2.1.1). Catalysed by acetyl-CoA synthetase: acsA (LMI_0139).
  Propanoyl-CoA + Acetyl-CoA <=> 2-Methylacetoacetyl-CoA. Propanoyl-CoA + Acetyl-CoA <=> CoA + 2-Methylacetoacetyl-CoA (R00927, EC 2.3.1.16). Catalysed by acetyl-CoA acyltransferase: fadA.
  Malonyl-CoA <=> Dodecanoyl-[acyl-carrier protein]. Malonyl-CoA + Acetyl-CoA <=> Dodecanoyl-[acyl-carrier protein] (R11671). Catalysed by 3-oxoacyl-[acyl-carrier protein] reductase: yjgI (LMI_1333), fabG (LMI_1733); enoyl-[acyl-carrier protein] reductase I: fabI (LMI_2296), fabI (LMI_2619); [acyl-carrier-protein] S-malonyltransferase: fabD.
  L-Aspartate <=> Oxaloacetate. L-Aspartate + 2-Oxoglutarate <=> Oxaloacetate + L-Glutamate (R00355, EC 2.6.1.1). Catalysed by aspartate aminotransferase: aatA.
  Pyruvate <=> Phosphoenolpyruvate. ATP + Pyruvate + H2O <=> AMP + Phosphoenolpyruvate + Orthophosphate (R00199, EC 2.7.9.2). Catalysed by pyruvate, water dikinase: ppsA (LMI_2079).
  Pyruvate <=> Phosphoenolpyruvate. ATP + Pyruvate <=> ADP + Phosphoenolpyruvate (R00200, EC 2.7.1.40). Catalysed by pyruvate kinase: pykA (LMI_2987).
  Pyruvate <=> Acetyl-CoA. Pyruvate + CoA + NAD+ <=> Acetyl-CoA + CO2 + NADH + H+ (R00209, EC 1.2.1.104). Catalysed by pyruvate dehydrogenase E1 component: aceE (LMI_1826); dihydrolipoyl dehydrogenase: lpdA; pyruvate dehydrogenase E2 component (dihydrolipoyllysine-residue acetyltransferase): aceF (LMI_1825).
  Pyruvate <=> Acetyl-CoA. 2 Reduced ferredoxin + Acetyl-CoA + CO2 + 2 H+ <=> 2 Oxidized ferredoxin + Pyruvate + CoA (R01196, EC 1.2.7.11). Catalysed by 2-oxoglutarate/2-oxoacid ferredoxin oxidoreductase subunit alpha: porA (LMI_1212); 2-oxoglutarate/2-oxoacid ferredoxin oxidoreductase subunit beta: LMI_1213.
  4-Coumarate <=> 4-Hydroxystyrene. 4-Coumarate <=> 4-Hydroxystyrene + CO2 (R02952, EC 4.1.1.102). Catalysed by flavin prenyltransferase: LMI_0138.
  L-Tyrosine <=> 3-(4-Hydroxyphenyl)pyruvate. L-Tyrosine + 2-Oxoglutarate <=> 3-(4-Hydroxyphenyl)pyruvate + L-Glutamate (R00734, EC 2.6.1.1, 2.6.1.9). Catalysed by aspartate aminotransferase: aatA; histidinol-phosphate aminotransferase: hisC.
  Dimethylallyl diphosphate <=> tRNA containing 6-isopentenyladenosine. Dimethylallyl diphosphate + tRNA adenine <=> Diphosphate + tRNA containing 6-isopentenyladenosine (R01122, EC 2.5.1.75). Catalysed by tRNA dimethylallyltransferase: miaA (LMI_2801).
  Menaquinone <=> Menaquinol. Menaquinone + H+ + NADH <=> Menaquinol + NAD+ (R02964, EC 1.6.5.2). Catalysed by NAD(P)H dehydrogenase (quinone): wrbA (LMI_0013), wrbA (LMI_0388).
  Phylloquinol <=> Phylloquinone. Phylloquinone + NADH + H+ <=> Phylloquinol + NAD+ (R03816, EC 1.6.5.2). Catalysed by NAD(P)H dehydrogenase (quinone): wrbA.
  (S)-2-Acetolactate <=> (R)-Acetoin. (S)-2-Acetolactate <=> (R)-Acetoin + CO2 (R02948, EC 4.1.1.5). Catalysed by acetolactate decarboxylase: LMI_2906.
  L-Valine <=> 3-Methyl-2-oxobutanoic acid. L-Valine + H2O + NAD+ <=> 3-Methyl-2-oxobutanoic acid + Ammonia + NADH + H+ (R01434, EC 1.4.1.9). Catalysed by leucine dehydrogenase: ldh (LMI_2164).
  L-Isoleucine <=> (S)-3-Methyl-2-oxopentanoic acid. L-Isoleucine + NAD+ + H2O <=> (S)-3-Methyl-2-oxopentanoic acid + Ammonia + NADH + H+ (R02196, EC 1.4.1.9). Catalysed by leucine dehydrogenase: ldh.
  2-Oxoglutarate <=> Succinyl-CoA. 2 Reduced ferredoxin + Succinyl-CoA + CO2 + 2 H+ <=> 2 Oxidized ferredoxin + 2-Oxoglutarate + CoA (R01197, EC 1.2.7.11, 1.2.7.3). Catalysed by 2-oxoglutarate/2-oxoacid ferredoxin oxidoreductase subunit alpha: porA; 2-oxoglutarate/2-oxoacid ferredoxin oxidoreductase subunit beta: LMI_1213.
  2-Oxoglutarate <=> Succinyl-CoA. 2-Oxoglutarate + CoA + NAD+ <=> Succinyl-CoA + CO2 + NADH + H+ (R08549, EC 1.2.1.105). Catalysed by 2-oxoglutarate dehydrogenase E1 component: sucA (LMI_0284); dihydrolipoyl dehydrogenase: lpdA; 2-oxoglutarate dehydrogenase E2 component (dihydrolipoamide succinyltransferase): sucB (LMI_0285).
  L-Glutamate <=> L-Glutamyl 5-phosphate. ATP + L-Glutamate <=> ADP + L-Glutamyl 5-phosphate (R00239, EC 2.7.2.11). Catalysed by glutamate 5-kinase: proB (LMI_3095).
  Uroporphyrinogen I <=> Coproporphyrinogen I. Uroporphyrinogen I <=> Coproporphyrinogen I + 4 CO2 (R04972, EC 4.1.1.37). Catalysed by uroporphyrinogen decarboxylase: hemE.
  Heme <=> Heme O. Heme + H2O + trans,trans-Farnesyl diphosphate <=> Heme O + Diphosphate (R07411, EC 2.5.1.141). Catalysed by heme o synthase: cyoE (LMI_0915).
  Heme O <=> Heme A. Heme O + H2O + 2 Acceptor <=> Heme A + 2 Reduced acceptor (R07412, EC 1.17.99.9). Catalysed by heme a synthase: LMI_0914.
  3-Phospho-D-glycerate <=> 3-Phospho-D-glyceroyl phosphate. ATP + 3-Phospho-D-glycerate <=> ADP + 3-Phospho-D-glyceroyl phosphate (R01512, EC 2.7.2.3). Catalysed by phosphoglycerate kinase: pgk (LMI_2986).
  L-Serine <=> Pyruvate. L-Serine <=> Pyruvate + Ammonia (R00220, EC 4.3.1.17, 4.3.1.19). Catalysed by L-serine dehydratase: sdaA (LMI_2104); threonine dehydratase: LMI_1631.
  O-Phospho-L-serine <=> 3-Phosphonooxypyruvate. O-Phospho-L-serine + 2-Oxoglutarate <=> 3-Phosphonooxypyruvate + L-Glutamate (R04173, EC 2.6.1.52). Catalysed by phosphoserine aminotransferase: serC (LMI_1811).
  L-Cystathionine <=> L-Homocysteine. L-Cystathionine + H2O <=> L-Homocysteine + Ammonia + Pyruvate (R01286, EC 4.4.1.13). Catalysed by cysteine-S-conjugate beta-lyase: metC (LMI_1272).
  2-Oxo-5-methylthiopentanoic acid <=> Homomethionine. 2-Oxo-5-methylthiopentanoic acid + L-Amino acid <=> Homomethionine + 2-Oxo acid (R08622, EC 2.6.1.-). Catalysed by branched-chain amino acid aminotransferase: ilvE.
  2-Phospho-D-glycerate <=> Phosphoenolpyruvate. 2-Phospho-D-glycerate <=> Phosphoenolpyruvate + H2O (R00658, EC 4.2.1.11). Catalysed by enolase 1/2/3: eno (LMI_2752).
  2-Phospho-D-glycerate <=> 3-Phospho-D-glycerate (R01518, EC 5.4.2.12). Catalysed by 2,3-bisphosphoglycerate-independent phosphoglycerate mutase: gpmI (LMI_0837).
  Ammonia <=> L-Glutamine. L-Glutamine + H2O <=> L-Glutamate + Ammonia (R00256, EC 3.5.1.2, 6.3.5.5). Catalysed by glutaminase: glsA (LMI_1226); carbamoyl-phosphate synthase large subunit: LMI_0552, carB; carbamoyl-phosphate synthase small subunit: carA; phosphoribosylformylglycinamidine synthase subunit PurQ / glutaminase: purQ (LMI_0629).
  L-Proline <=> (S)-1-Pyrroline-5-carboxylate. L-Proline + NAD+ <=> (S)-1-Pyrroline-5-carboxylate + NADH + H+ (R01248, EC 1.5.1.2). Catalysed by pyrroline-5-carboxylate reductase: proC (LMI_2646).
  L-Proline <=> (S)-1-Pyrroline-5-carboxylate. L-Proline + NADP+ <=> (S)-1-Pyrroline-5-carboxylate + NADPH + H+ (R01251, EC 1.5.1.2). Catalysed by pyrroline-5-carboxylate reductase: proC.
  L-Proline <=> (S)-1-Pyrroline-5-carboxylate. L-Proline + Quinone <=> (S)-1-Pyrroline-5-carboxylate + Hydroquinone (R01253, EC 1.5.5.2). Catalysed by RHH-type transcriptional regulator, proline utilization regulon repressor / proline dehydrogenase / delta 1-pyrroline-5-carboxylate dehydrogenase: LMI_1881.
  ATP + Glycerol <=> ADP + sn-Glycerol 3-phosphate (R00847, EC 2.7.1.30). Catalysed by glycerol kinase: glpK (LMI_1816).
  CDP-diacylglycerol <=> Phosphatidylserine. CDP-diacylglycerol + L-Serine <=> CMP + Phosphatidylserine (R01800, EC 2.7.8.8). Catalysed by CDP-diacylglycerol---serine O-phosphatidyltransferase: pssA (LMI_0817).
  Phosphatidylserine <=> Phosphatidylethanolamine. Phosphatidylserine <=> Phosphatidylethanolamine + CO2 (R02055, EC 4.1.1.65). Catalysed by phosphatidylserine decarboxylase: psd (LMI_3143).
  Phosphatidate <=> CDP-diacylglycerol. CTP + Phosphatidate <=> Diphosphate + CDP-diacylglycerol (R01799, EC 2.7.7.41). Catalysed by phosphatidate cytidylyltransferase: cdsA (LMI_0839).
  CDP-diacylglycerol <=> Phosphatidylcholine. CDP-diacylglycerol + Choline <=> CMP + Phosphatidylcholine (R05794, EC 2.7.8.24). Catalysed by phosphatidylcholine synthase: LMI_1459.
  Phosphatidate <=> 1-Acyl-sn-glycerol 3-phosphate. Phosphatidate + CoA <=> 1-Acyl-sn-glycerol 3-phosphate + Acyl-CoA (R02241, EC 2.3.1.51). Catalysed by 1-acyl-sn-glycerol-3-phosphate acyltransferase: plsC (LMI_0303).
  ADP <=> ATP. ATP + NDP <=> ADP + Nucleoside triphosphate (R00331, EC 2.7.4.6). Catalysed by nucleoside-diphosphate kinase: ndk (LMI_1489).
  L-Glutamate 5-semialdehyde <=> L-Glutamyl 5-phosphate. L-Glutamate 5-semialdehyde + Orthophosphate + NADP+ <=> L-Glutamyl 5-phosphate + NADPH + H+ (R03313, EC 1.2.1.41). Catalysed by glutamate-5-semialdehyde dehydrogenase: proA (LMI_3094).
  S-Adenosylmethioninamine + Putrescine <=> Spermidine. S-Adenosylmethioninamine + Putrescine <=> 5'-Methylthioadenosine + Spermidine (R01920, EC 2.5.1.16). Catalysed by spermidine synthase: LMI_1891.
  sn-Glycerol 3-phosphate <=> Glycerone phosphate. sn-Glycerol 3-phosphate + NAD+ <=> Glycerone phosphate + NADH + H+ (R00842, EC 1.1.1.94). Catalysed by glycerol-3-phosphate dehydrogenase (NAD(P)+): gpsA (LMI_2584).
  sn-Glycerol 3-phosphate <=> Glycerone phosphate. sn-Glycerol 3-phosphate + NADP+ <=> Glycerone phosphate + NADPH + H+ (R00844, EC 1.1.1.94). Catalysed by glycerol-3-phosphate dehydrogenase (NAD(P)+): gpsA.
  sn-Glycerol 3-phosphate <=> Glycerone phosphate. sn-Glycerol 3-phosphate + FAD <=> Glycerone phosphate + FADH2 (R00848, EC 1.1.5.3). Catalysed by glycerol-3-phosphate dehydrogenase: glpD (LMI_1817).
  sn-Glycerol 3-phosphate <=> 1-Acyl-sn-glycerol 3-phosphate. Acyl phosphate + sn-Glycerol 3-phosphate <=> 1-Acyl-sn-glycerol 3-phosphate + Orthophosphate (R12241, EC 2.3.1.275). Catalysed by acyl phosphate:glycerol-3-phosphate acyltransferase: plsY (LMI_0790).
  D-Ribulose 5-phosphate <=> D-Xylulose 5-phosphate (R01529, EC 5.1.3.1). Catalysed by ribulose-phosphate 3-epimerase: rpe (LMI_2153).
  2-Polyprenyl-6-methoxyphenol <=> 2-Polyprenyl-6-methoxy-1,4-benzoquinone. 2-Polyprenyl-6-methoxyphenol + Oxygen <=> 2-Polyprenyl-6-methoxy-1,4-benzoquinone + H2O (R08773, EC 1.14.13.-). Catalysed by 2-octaprenyl-6-methoxyphenol hydroxylase: LMI_0047.
  2-Polyprenyl-6-methoxy-1,4-benzoquinone <=> 2-Polyprenyl-3-methyl-6-methoxy-1,4-benzoquinone. 2-Polyprenyl-6-methoxy-1,4-benzoquinone + S-Adenosyl-L-methionine <=> 2-Polyprenyl-3-methyl-6-methoxy-1,4-benzoquinone + S-Adenosyl-L-homocysteine (R08774). Catalysed by demethylmenaquinone methyltransferase / 2-methoxy-6-polyprenyl-1,4-benzoquinol methylase: ubiE.
  2-Polyprenyl-3-methyl-6-methoxy-1,4-benzoquinone <=> 2-Polyprenyl-3-methyl-5-hydroxy-6-methoxy-1,4-benzoquinone. 2-Polyprenyl-3-methyl-6-methoxy-1,4-benzoquinone + Reduced acceptor + Oxygen <=> 2-Polyprenyl-3-methyl-5-hydroxy-6-methoxy-1,4-benzoquinone + Acceptor + H2O (R08775, EC 1.14.13.-). Catalysed by 3-demethoxyubiquinol 3-hydroxylase: coq.
  D-Fructose 6-phosphate <=> D-Fructose 1,6-bisphosphate. ATP + D-Fructose 6-phosphate <=> ADP + D-Fructose 1,6-bisphosphate (R00756, EC 2.7.1.11). Catalysed by ATP-dependent phosphofructokinase / diphosphate-dependent phosphofructokinase: LMI_2413.
  D-Fructose 1,6-bisphosphate <=> Glycerone phosphate + D-Glyceraldehyde 3-phosphate (R01068, EC 4.1.2.13). Catalysed by fructose-bisphosphate aldolase, class I: aldob (LMI_0813).
  D-Glyceraldehyde 3-phosphate <=> Glycerone phosphate (R01015, EC 5.3.1.1). Catalysed by triosephosphate isomerase (TIM): tpi (LMI_0231).
  D-Glyceraldehyde 3-phosphate <=> 3-Phospho-D-glyceroyl phosphate. D-Glyceraldehyde 3-phosphate + Orthophosphate + NAD+ <=> 3-Phospho-D-glyceroyl phosphate + NADH + H+ (R01061, EC 1.2.1.12). Catalysed by glyceraldehyde 3-phosphate dehydrogenase (phosphorylating): epd (LMI_2985).
  D-Glyceraldehyde 3-phosphate + D-Fructose 6-phosphate <=> D-Erythrose 4-phosphate + D-Xylulose 5-phosphate. D-Fructose 6-phosphate + D-Glyceraldehyde 3-phosphate <=> D-Erythrose 4-phosphate + D-Xylulose 5-phosphate (R01067, EC 2.2.1.1). Catalysed by transketolase: tktA (LMI_2984).
  D-Glyceraldehyde 3-phosphate + Sedoheptulose 7-phosphate <=> D-Xylulose 5-phosphate + D-Ribose 5-phosphate. Sedoheptulose 7-phosphate + D-Glyceraldehyde 3-phosphate <=> D-Ribose 5-phosphate + D-Xylulose 5-phosphate (R01641, EC 2.2.1.1). Catalysed by transketolase: tktA.
  D-Ribose 5-phosphate <=> 5-Phospho-alpha-D-ribose 1-diphosphate. ATP + D-Ribose 5-phosphate <=> AMP + 5-Phospho-alpha-D-ribose 1-diphosphate (R01049, EC 2.7.6.1). Catalysed by ribose-phosphate pyrophosphokinase: prs (LMI_0299), LMI_1991.
  D-Ribose 5-phosphate <=> D-Ribulose 5-phosphate (R01056, EC 5.3.1.6). Catalysed by ribose 5-phosphate isomerase A: rpiA (LMI_3038); ribose 5-phosphate isomerase B: LMI_0870.
  D-Glyceraldehyde 3-phosphate + Sedoheptulose 7-phosphate <=> D-Erythrose 4-phosphate + D-Fructose 6-phosphate. Sedoheptulose 7-phosphate + D-Glyceraldehyde 3-phosphate <=> D-Erythrose 4-phosphate + D-Fructose 6-phosphate (R08575, EC 2.2.1.2). Catalysed by transaldolase: tal (LMI_3023).
  D-Fructose 6-phosphate <=> D-Fructose 1,6-bisphosphate. Diphosphate + D-Fructose 6-phosphate <=> Orthophosphate + D-Fructose 1,6-bisphosphate (R00764, EC 2.7.1.90). Catalysed by ATP-dependent phosphofructokinase / diphosphate-dependent phosphofructokinase: LMI_2413.
  2-Oxoadipate <=> Glutaryl-CoA. 2-Oxoadipate + CoA + NAD+ <=> Glutaryl-CoA + CO2 + NADH + H+ (R01933, EC 1.2.1.-). Catalysed by dihydrolipoyl dehydrogenase: lpdA; 2-oxoglutarate dehydrogenase E2 component (dihydrolipoamide succinyltransferase): sucB.
  Glutaryl-CoA <=> Crotonoyl-CoA. Glutaryl-CoA + Electron-transferring flavoprotein <=> Crotonoyl-CoA + Reduced electron-transferring flavoprotein + CO2 (R02488, EC 1.3.8.6). Catalysed by glutaryl-CoA dehydrogenase: GCDH (LMI_0356).
  Indole <=> L-Tryptophan. L-Serine + Indole <=> L-Tryptophan + H2O (R00674, EC 4.2.1.20). Catalysed by tryptophan synthase alpha chain: trpA; tryptophan synthase beta chain: trpB.
  L-Arginine <=> Agmatine. L-Arginine <=> Agmatine + CO2 (R00566, EC 4.1.1.19). Catalysed by arginine decarboxylase: speA (LMI_0959).
  Agmatine <=> N-Carbamoylputrescine. Agmatine + H2O <=> N-Carbamoylputrescine + Ammonia (R01416, EC 3.5.3.12). Catalysed by agmatine deiminase: aguA (LMI_0958).
  Isocitrate <=> Oxalosuccinate. Isocitrate + NADP+ <=> Oxalosuccinate + NADPH + H+ (R01899, EC 1.1.1.42). Catalysed by isocitrate dehydrogenase: icd (LMI_2069).
  Oxalosuccinate <=> 2-Oxoglutarate. Oxalosuccinate <=> 2-Oxoglutarate + CO2 (R00268, EC 1.1.1.42). Catalysed by isocitrate dehydrogenase: icd.
  (S)-Malate <=> Fumarate. (S)-Malate <=> Fumarate + H2O (R01082, EC 4.2.1.2). Catalysed by fumarate hydratase, class II: fumC (LMI_3018), fumC (LMI_3140).
  D-Glucose 1-phosphate <=> alpha-D-Glucose 6-phosphate (R00959, EC 5.4.2.2). Catalysed by phosphomannomutase / phosphoglucomutase: algC.
  alpha-D-Glucose 6-phosphate <=> beta-D-Glucose 6-phosphate (R02739, EC 5.3.1.9). Catalysed by glucose-6-phosphate isomerase: pgi (LMI_2118).
  alpha-D-Glucose 6-phosphate <=> beta-D-Fructose 6-phosphate (R02740, EC 5.3.1.9). Catalysed by glucose-6-phosphate isomerase: pgi.
  alpha-D-Glucose 6-phosphate <=> D-Fructose 6-phosphate (R13199, EC 5.3.1.9). Catalysed by glucose-6-phosphate isomerase: pgi.
  D-Glucose 1-phosphate <=> D-Glucose 6-phosphate (R08639, EC 5.4.2.2). Catalysed by phosphomannomutase / phosphoglucomutase: algC.
  D-Glucose 6-phosphate <=> D-Fructose 6-phosphate (R00771, EC 5.3.1.9). Catalysed by glucose-6-phosphate isomerase: pgi.
  1D-myo-Inositol 3-phosphate <=> myo-Inositol. 1D-myo-Inositol 3-phosphate + H2O <=> myo-Inositol + Orthophosphate (R01187, EC 3.1.3.25). Catalysed by myo-inositol-1(or 4)-monophosphatase: suhB (LMI_1149).
  L-Homoserine <=> O-Succinyl-L-homoserine. Succinyl-CoA + L-Homoserine <=> CoA + O-Succinyl-L-homoserine (R01777, EC 2.3.1.46). Catalysed by homoserine O-acetyltransferase/O-succinyltransferase: LMI_2230.
  Succinate <=> Succinyl-CoA. ATP + Succinate + CoA <=> ADP + Orthophosphate + Succinyl-CoA (R00405, EC 6.2.1.5). Catalysed by succinyl-CoA synthetase alpha subunit: sucD (LMI_0287); succinyl-CoA synthetase beta subunit: sucC (LMI_0286).
  Succinate <=> Fumarate. Quinone + Succinate <=> Hydroquinone + Fumarate (R02164, EC 1.3.5.1). Catalysed by succinate dehydrogenase flavoprotein subunit: sdhA (LMI_0282); succinate dehydrogenase iron-sulfur subunit: sdhB (LMI_0283); succinate dehydrogenase cytochrome b subunit: sdhC (LMI_0280); succinate dehydrogenase membrane anchor subunit: sdhD (LMI_0281).
  L-Threonine <=> Glycine. L-Threonine <=> Glycine + Acetaldehyde (R00751, EC 4.1.2.48). Catalysed by threonine aldolase: ltaE (LMI_0330).
  L-Threonine <=> 2-Oxobutanoate. L-Threonine <=> 2-Oxobutanoate + Ammonia (R00996, EC 4.3.1.19). Catalysed by threonine dehydratase: LMI_1631.
  beta-Citronellol <=> (R)-(+)-Citronellal. beta-Citronellol + NAD+ <=> (R)-(+)-Citronellal + NADH + H+ (R10125, EC 1.1.1.-). Catalysed by citronellol/citronellal dehydrogenase: LMI_1745.
  Penicillin <=> Penicilloic acid. Penicillin + H2O <=> Penicilloic acid (R06363, EC 3.5.2.6). Catalysed by beta-lactamase class A: blaA (LMI_2127).
  Fe-coproporphyrin III <=> Coproporphyrin III. Fe-coproporphyrin III + 2 H+ <=> Coproporphyrin III + Fe2+ (R11329, EC 4.99.1.9). Catalysed by protoporphyrin/coproporphyrin ferrochelatase: hemH.
  Aminofructose 6-phosphate <=> Iminoerythrose 4-phosphate. Aminofructose 6-phosphate + D-Ribose 5-phosphate <=> Iminoerythrose 4-phosphate + Sedoheptulose 7-phosphate (R06590, EC 2.2.1.1). Catalysed by transketolase: tktA.
  AMP <=> ADP. ATP + AMP <=> 2 ADP (R00127, EC 2.7.4.3). Catalysed by adenylate kinase: adk (LMI_1819).
  IMP <=> 1-(5'-Phosphoribosyl)-5-formamido-4-imidazolecarboxamide. IMP + H2O <=> 1-(5'-Phosphoribosyl)-5-formamido-4-imidazolecarboxamide (R01127, EC 3.5.4.10). Catalysed by phosphoribosylaminoimidazolecarboxamide formyltransferase / IMP cyclohydrolase: purH (LMI_0801).
  IMP <=> Xanthosine 5'-phosphate. IMP + NAD+ + H2O <=> Xanthosine 5'-phosphate + NADH + H+ (R01130, EC 1.1.1.205). Catalysed by IMP dehydrogenase: LMI_0172, guaB (LMI_1901).
  Xanthosine 5'-phosphate <=> Xanthine. Xanthosine 5'-phosphate + Diphosphate <=> Xanthine + 5-Phospho-alpha-D-ribose 1-diphosphate (R02142, EC 2.4.2.8). Catalysed by hypoxanthine phosphoribosyltransferase: LMI_1523.
  Xanthosine 5'-phosphate <=> Xanthosine. Xanthosine 5'-phosphate + H2O <=> Xanthosine + Orthophosphate (R02719, EC 3.1.3.5). Catalysed by 5'/3'-nucleotidase: surE (LMI_1356).
  Xanthosine <=> Xanthine. Xanthosine + Orthophosphate <=> Xanthine + alpha-D-Ribose 1-phosphate (R02297, EC 2.4.2.1). Catalysed by purine-nucleoside phosphorylase: xapA (LMI_1795).
  L-Asparagine <=> L-Aspartate. ATP + L-Aspartate + Ammonia <=> AMP + Diphosphate + L-Asparagine (R00483, EC 6.3.1.1). Catalysed by aspartate--ammonia ligase: asnA (LMI_2177).
  L-Asparagine <=> L-Aspartate. L-Asparagine + H2O <=> L-Aspartate + Ammonia (R00485, EC 3.5.1.1). Catalysed by L-asparaginase: ansA (LMI_0124).
  N-Acetylornithine <=> L-Ornithine. N-Acetylornithine + H2O <=> Acetate + L-Ornithine (R00669, EC 3.5.1.16). Catalysed by acetylornithine deacetylase: argE (LMI_2375), argE (LMI_3028).
  Ethanol <=> Acetaldehyde. Ethanol + NADP+ <=> Acetaldehyde + NADPH + H+ (R00746, EC 1.1.1.2). Catalysed by alcohol/geraniol dehydrogenase (NADP+): yjgB (LMI_2728); alcohol dehydrogenase (NADP+): yahK (LMI_0369).
  Ethanol <=> Acetaldehyde. Ethanol + NAD+ <=> Acetaldehyde + NADH + H+ (R00754, EC 1.1.1.1). Catalysed by S-(hydroxymethyl)glutathione dehydrogenase / alcohol dehydrogenase: adhI (LMI_2558); alcohol dehydrogenase, propanol-preferring: adhA (LMI_1192).
  5-Phosphoribosylamine <=> 5-Phospho-alpha-D-ribose 1-diphosphate. 5-Phosphoribosylamine + Diphosphate + L-Glutamate <=> L-Glutamine + 5-Phospho-alpha-D-ribose 1-diphosphate + H2O (R01072, EC 2.4.2.14). Catalysed by amidophosphoribosyltransferase: purF (LMI_0627).
  L-Leucine <=> 4-Methyl-2-oxopentanoate. L-Leucine + H2O + NAD+ <=> 4-Methyl-2-oxopentanoate + Ammonia + NADH + H+ (R01088, EC 1.4.1.9). Catalysed by leucine dehydrogenase: ldh.
  L-Leucine <=> 4-Methyl-2-oxopentanoate. L-Leucine + 2-Oxoglutarate <=> 4-Methyl-2-oxopentanoate + L-Glutamate (R01090, EC 2.6.1.42). Catalysed by branched-chain amino acid aminotransferase: ilvE.
  (S)-3-Hydroxybutanoyl-CoA <=> Acetoacetyl-CoA. (S)-3-Hydroxybutanoyl-CoA + NAD+ <=> Acetoacetyl-CoA + NADH + H+ (R01975, EC 1.1.1.35). Catalysed by 3-hydroxyacyl-CoA dehydrogenase / enoyl-CoA hydratase / 3-hydroxybutyryl-CoA epimerase: LMI_1447.
  N-Acetylornithine <=> N-Acetyl-L-glutamate 5-semialdehyde. N-Acetylornithine + 2-Oxoglutarate <=> N-Acetyl-L-glutamate 5-semialdehyde + L-Glutamate (R02283, EC 2.6.1.11). Catalysed by acetylornithine/N-succinyldiaminopimelate aminotransferase: argD (LMI_3066).
  (S)-3-Hydroxybutanoyl-CoA <=> Crotonoyl-CoA. (S)-3-Hydroxybutanoyl-CoA <=> Crotonoyl-CoA + H2O (R03026, EC 4.2.1.150, 4.2.1.17). Catalysed by short-chain-enoyl-CoA hydratase: crt (LMI_2022); 3-hydroxyacyl-CoA dehydrogenase / enoyl-CoA hydratase / 3-hydroxybutyryl-CoA epimerase: LMI_1447.
  Links (S)-2-Methylbutanoyl-CoA and CoA. (S)-2-Methylbutanoyl-CoA + Enzyme N6-(dihydrolipoyl)lysine <=> CoA + [Dihydrolipoyllysine-residue (2-methylpropanoyl)transferase] S-(2-methylbutanoyl)dihydrolipoyllysine (R03174, EC 2.3.1.168). Catalysed by 2-oxoisovalerate dehydrogenase E2 component (dihydrolipoyl transacylase): LMI_1477.
  5-Phosphoribosylamine <=> 5'-Phosphoribosylglycinamide. ATP + 5-Phosphoribosylamine + Glycine <=> ADP + Orthophosphate + 5'-Phosphoribosylglycinamide (R04144, EC 6.3.4.13). Catalysed by phosphoribosylamine---glycine ligase: purD (LMI_0626).
  5'-Phosphoribosylglycinamide <=> 5'-Phosphoribosyl-N-formylglycinamide. 10-Formyltetrahydrofolate + 5'-Phosphoribosylglycinamide <=> Tetrahydrofolate + 5'-Phosphoribosyl-N-formylglycinamide (R04325, EC 2.1.2.2). Catalysed by phosphoribosylglycinamide formyltransferase 1: purN (LMI_0625).
  5'-Phosphoribosyl-N-formylglycinamide <=> 2-(Formamido)-N1-(5'-phosphoribosyl)acetamidine. ATP + 5'-Phosphoribosyl-N-formylglycinamide + L-Glutamine + H2O <=> ADP + Orthophosphate + 2-(Formamido)-N1-(5'-phosphoribosyl)acetamidine + L-Glutamate (R04463, EC 6.3.5.3). Catalysed by phosphoribosylformylglycinamidine synthase subunit PurQ / glutaminase: purQ; phosphoribosylformylglycinamidine synthase subunit PurL: purL (LMI_0631).
  2-(Formamido)-N1-(5'-phosphoribosyl)acetamidine <=> Aminoimidazole ribotide. ATP + 2-(Formamido)-N1-(5'-phosphoribosyl)acetamidine <=> ADP + Orthophosphate + Aminoimidazole ribotide (R04208, EC 6.3.3.1). Catalysed by phosphoribosylformylglycinamidine cyclo-ligase: purM (LMI_0630).
  Aminoimidazole ribotide <=> 5-Carboxyamino-1-(5-phospho-D-ribosyl)imidazole. ATP + Aminoimidazole ribotide + HCO3- <=> ADP + Orthophosphate + 5-Carboxyamino-1-(5-phospho-D-ribosyl)imidazole (R07404, EC 6.3.4.18). Catalysed by 5-(carboxyamino)imidazole ribonucleotide synthase: purK (LMI_2280).
  5-Carboxyamino-1-(5-phospho-D-ribosyl)imidazole <=> 1-(5-Phospho-D-ribosyl)-5-amino-4-imidazolecarboxylate (R07405, EC 5.4.99.18). Catalysed by 5-(carboxyamino)imidazole ribonucleotide mutase: purE (LMI_2281).
  1-(5-Phospho-D-ribosyl)-5-amino-4-imidazolecarboxylate <=> 1-(5'-Phosphoribosyl)-5-amino-4-(N-succinocarboxamide)-imidazole. ATP + 1-(5-Phospho-D-ribosyl)-5-amino-4-imidazolecarboxylate + L-Aspartate <=> ADP + Orthophosphate + 1-(5'-Phosphoribosyl)-5-amino-4-(N-succinocarboxamide)-imidazole (R04591, EC 6.3.2.6). Catalysed by phosphoribosylaminoimidazole-succinocarboxamide synthase: purC (LMI_0628).
  1-(5'-Phosphoribosyl)-5-amino-4-(N-succinocarboxamide)-imidazole <=> 1-(5'-Phosphoribosyl)-5-amino-4-imidazolecarboxamide. 1-(5'-Phosphoribosyl)-5-amino-4-(N-succinocarboxamide)-imidazole <=> Fumarate + 1-(5'-Phosphoribosyl)-5-amino-4-imidazolecarboxamide (R04559, EC 4.3.2.2). Catalysed by adenylosuccinate lyase: purB (LMI_2088).
  1-(5'-Phosphoribosyl)-5-amino-4-imidazolecarboxamide <=> 1-(5'-Phosphoribosyl)-5-formamido-4-imidazolecarboxamide. 10-Formyltetrahydrofolate + 1-(5'-Phosphoribosyl)-5-amino-4-imidazolecarboxamide <=> Tetrahydrofolate + 1-(5'-Phosphoribosyl)-5-formamido-4-imidazolecarboxamide (R04560, EC 2.1.2.3). Catalysed by phosphoribosylaminoimidazolecarboxamide formyltransferase / IMP cyclohydrolase: purH.
  (2S,3S)-3-Hydroxy-2-methylbutanoyl-CoA <=> 2-Methylacetoacetyl-CoA. (2S,3S)-3-Hydroxy-2-methylbutanoyl-CoA + NAD+ <=> 2-Methylacetoacetyl-CoA + NADH + H+ (R04203, EC 1.1.1.35). Catalysed by 3-hydroxyacyl-CoA dehydrogenase / enoyl-CoA hydratase / 3-hydroxybutyryl-CoA epimerase: LMI_1447.
  (2S,3S)-3-Hydroxy-2-methylbutanoyl-CoA <=> 2-Methylbut-2-enoyl-CoA. (2S,3S)-3-Hydroxy-2-methylbutanoyl-CoA <=> 2-Methylbut-2-enoyl-CoA + H2O (R04204, EC 4.2.1.17). Catalysed by 3-hydroxyacyl-CoA dehydrogenase / enoyl-CoA hydratase / 3-hydroxybutyryl-CoA epimerase: LMI_1447.
  2-Octaprenyl-6-methoxy-1,4-benzoquinone <=> 2-Octaprenyl-3-methyl-6-methoxy-1,4-benzoquinone. 2-Octaprenyl-6-methoxy-1,4-benzoquinone + S-Adenosyl-L-methionine <=> 2-Octaprenyl-3-methyl-6-methoxy-1,4-benzoquinone + S-Adenosyl-L-homocysteine (R04990). Catalysed by demethylmenaquinone methyltransferase / 2-methoxy-6-polyprenyl-1,4-benzoquinol methylase: ubiE.
  2-Octaprenyl-3-methyl-5-hydroxy-6-methoxy-1,4-benzoquinone <=> Ubiquinone-8. 2-Octaprenyl-3-methyl-5-hydroxy-6-methoxy-1,4-benzoquinone + S-Adenosyl-L-methionine <=> Ubiquinone-8 + S-Adenosyl-L-homocysteine (R05614, EC 2.1.1.64). Catalysed by 2-polyprenyl-6-hydroxyphenyl methylase / 3-demethylubiquinone-9 3-methyltransferase: ubiG.
  UDP-glucose <=> D-Glucose 1-phosphate. UTP + D-Glucose 1-phosphate <=> Diphosphate + UDP-glucose (R00289, EC 2.7.7.9). Catalysed by UTP--glucose-1-phosphate uridylyltransferase: gtaB (LMI_1169).
  (S)-3-Methyl-2-oxopentanoic acid + Enzyme N6-(lipoyl)lysine <=> [Dihydrolipoyllysine-residue (2-methylpropanoyl)transferase] S-(2-methylbutanoyl)dihydrolipoyllysine + CO2 (R04225, EC 1.2.4.4). Catalysed by 2-oxoisovalerate dehydrogenase E1 component subunit alpha: LMI_1479; 2-oxoisovalerate dehydrogenase E1 component subunit beta: pdhB (LMI_1478); 2-oxoisovalerate dehydrogenase E1 component: LMI_0355.
  Enzyme N6-(dihydrolipoyl)lysine + NAD+ <=> Enzyme N6-(lipoyl)lysine + NADH + H+ (R07618, EC 1.8.1.4). Catalysed by dihydrolipoyl dehydrogenase: lpdA.

## Other genes on the map
  hss (LMI_1387): homospermidine synthase [K00808; EC 2.5.1.44]
  plsX (LMI_1736): Phosphate acyltransferase [K03621; EC 2.3.1.274]
  LMI_0960: N-carbamoylputrescine amidase [K12251; EC 3.5.1.53]

Name of this pathway: Biosynthesis of secondary metabolites - Legionella micdadei
KEGG pathway tmc01110

## Modules complete in this genome
  Shikimate pathway, phosphoenolpyruvate + erythrose-4P => chorismate (M00022)
  Tryptophan biosynthesis, chorismate => tryptophan (M00023)
  C10-C20 isoprenoid biosynthesis, bacteria (M00364)
  Histidine biosynthesis, PRPP => histidine (M00026)
  Glyoxylate cycle (M00012)
  Ubiquinone biosynthesis, prokaryotes, chorismate (+ polyprenyl-PP) => ubiquinol (M00117)
  Heme biosynthesis, plants and bacteria, glutamate => heme (M00121)
  dTDP-L-Rha biosynthesis, Glc-1P => dTDP-L-Rha (M00793)
